Pathway: Degradation of aromatic compounds - Drosophila serrata
KEGG pathway dsr01220
Organism: Drosophila serrata (Eukaryotes > Animals > Insects > Diptera)
Derived from the reference map by orthology, which does not show that the pathway is active here.
Class: Pathway map

Microorganisms are known to be capable of degrading diverse chemical substances including man-made chemicals in the environment that are mostly aromatic compounds. This diagram illustrates combination patterns of reaction modules for biodegradation of aromatic compounds, consisting of three main types of ring dihydroxylation modules, followed by meta- or ortho-cleavage modules, together with an optional preprocessing module for converting methyl group to carboxyl group on the aromatic ring.

Reactions
- 6-Hydroxyhexanoic acid => Adipate semialdehyde. 6-Hydroxyhexanoic acid + NADP+ <=> Adipate semialdehyde + NADPH + H+ (R05231, EC 1.1.1.2). Catalysed by alcohol dehydrogenase (NADP+): 110188410.
- 1-Hydroxymethylnaphthalene => 1-Naphthaldehyde. 1-Hydroxymethylnaphthalene + NAD+ <=> 1-Naphthaldehyde + NADH + H+ (R06917, EC 1.1.1.1). Catalysed by S-(hydroxymethyl)glutathione dehydrogenase / alcohol dehydrogenase: Fdh (110188084).
- (2-Naphthyl)methanol => 2-Naphthaldehyde. (2-Naphthyl)methanol + NAD+ <=> 2-Naphthaldehyde + NADH + H+ (R06927, EC 1.1.1.1). Catalysed by S-(hydroxymethyl)glutathione dehydrogenase / alcohol dehydrogenase: Fdh.
